Exchange/demand reaction in Clostridium indolis DSM 755
Subsystem of AGORA2 Clostridium indolis DSM 755, a genome-scale metabolic model of Clostridium indolis DSM 755, version 2.01. It holds 162 reactions and 117 genes.

- ATP + Water -> ADP + proton + hydrogenphosphate in the cytosol. Demand for ATP, Cytosolic, no gene assigned.
- -> DNA replication in the cytosol. DNA replication, encoded by g.209340.CDS.1694 and g.209340.CDS.4680 and g.209340.CDS.4250 and g.209340.CDS.4723 and g.209340.CDS.3970 and unknown gene and g.209340.CDS.20 and (g.209340.CDS.1420 or g.209340.CDS.5870) and unknown genes and g.209340.CDS.1188 and g.209340.CDS.1069 and g.209340.CDS.3370 and g.209340.CDS.1262 and (g.209340.CDS.3478 or g.209340.CDS.5078 or g.209340.CDS.5429) and g.209340.CDS.4923 and (g.209340.CDS.98 or g.209340.CDS.5512) and unknown gene and (g.209340.CDS.288 or g.209340.CDS.5468 or g.209340.CDS.5869) and (g.209340.CDS.1610 or g.209340.CDS.5325) and (g.209340.CDS.1029 or g.209340.CDS.2075 or g.209340.CDS.4277 or g.209340.CDS.4797 or g.209340.CDS.1337 or g.209340.CDS.5520) and g.209340.CDS.1057 and g.209340.CDS.1958.
- -> Protein biosynthesis in the cytosol. Protein biosynthesis, encoded by g.209340.CDS.3053 and g.209340.CDS.1288 and g.209340.CDS.931 and g.209340.CDS.4892 and g.209340.CDS.4281 and unknown gene and g.209340.CDS.1912 and g.209340.CDS.4818 and g.209340.CDS.1701 and g.209340.CDS.1512 and g.209340.CDS.1015 and g.209340.CDS.3448 and g.209340.CDS.1428 and g.209340.CDS.1408 and g.209340.CDS.1163 and g.209340.CDS.1299 and g.209340.CDS.195 and g.209340.CDS.1161 and g.209340.CDS.973 and g.209340.CDS.1877 and g.209340.CDS.1590 and g.209340.CDS.1291 and g.209340.CDS.934 and unknown gene and g.209340.CDS.1085 and g.209340.CDS.5396 and g.209340.CDS.1226 and g.209340.CDS.3220 and g.209340.CDS.1663 and g.209340.CDS.5395 and unknown gene and g.209340.CDS.1656 and g.209340.CDS.1708 and g.209340.CDS.1300 and g.209340.CDS.1752 and g.209340.CDS.1042 and g.209340.CDS.1461 and g.209340.CDS.1778 and g.209340.CDS.3702 and unknown gene and g.209340.CDS.1229 and g.209340.CDS.953 and unknown gene and g.209340.CDS.4781 and g.209340.CDS.3564 and g.209340.CDS.961 and g.209340.CDS.3212 and g.209340.CDS.4051 and g.209340.CDS.4674 and g.209340.CDS.4725 and g.209340.CDS.1903 and g.209340.CDS.2611 and (g.209340.CDS.2276 or g.209340.CDS.2952 or g.209340.CDS.488) and g.209340.CDS.4713 and (g.209340.CDS.1105 or g.209340.CDS.1542) and g.209340.CDS.6029 and g.209340.CDS.1522 and g.209340.CDS.1397 and g.209340.CDS.2624 and unknown gene and g.209340.CDS.997 and g.209340.CDS.4997 and g.209340.CDS.4518 and g.209340.CDS.5920 and g.209340.CDS.1733 and g.209340.CDS.456 and g.209340.CDS.4495 and g.209340.CDS.4715 and g.209340.CDS.1445 and g.209340.CDS.4793 and g.209340.CDS.4552 and g.209340.CDS.4143 and g.209340.CDS.4009 and unknown gene and g.209340.CDS.1628 and unknown gene and g.209340.CDS.1809.
- -> RNA transcription in the cytosol. RNA transcription, encoded by g.209340.CDS.1110 and g.209340.CDS.5680 and g.209340.CDS.5048 and g.209340.CDS.1755 and g.209340.CDS.1864 and unknown gene and (g.209340.CDS.4285 or g.209340.CDS.6028 or g.209340.CDS.4410) and g.209340.CDS.1870 and g.209340.CDS.1198 and g.209340.CDS.5659 and g.209340.CDS.4824 and g.209340.CDS.3708 and g.209340.CDS.1394.
Boundary reactions, cytosol, leaves the system: 4-Hydroxy-benzyl alcohol; 5-Methylthio-D-ribose; Hydroquinone; L-homocysteine; teichuronic acid (GlcA + GalNac, 45 repeating unit).
Boundary reactions, cytosol, both ways: 4,5-dihydroxy-2,3-pentanedione; Produced biomass; Peptidoglycan polymer (n-1 subunits).
Boundary reactions, extracellular space, both ways: 2-Dehydro-3-deoxy-D-gluconate; 3-methyl-2-oxopentanoate; Citrate-Mg; L-cysteate(1-); Acetate; Acetaldehyde; N-acetyl-D-glucosamine; Adenosylcobalamin; D-alanine; L-alanine; L-alanyl-L-aspartate; L-alanyl-L-glutamine; L-alanyl-L-glutamate; L-alanylglycine; L-alanyl-L-histidine; L-alanyl-L-leucine; L-alanyl-L-threonine; Allantoin; L-arabinose; Arabinotriose; Arbutin; Arsenobetaine; (R)-3-hydroxybutyrate; Biotin; butanesulfonate; benzoate; Benzamide; calcium(2+); Cob(I)alamin; Cob(II)alamin; Cadmium; cellobiose; L-cysteinylglycine; Choline; Citrate; Chloride; Carbon dioxide; Co2+; chromate; cytosine; Cu2+; L-cysteine; Dextrin; Diacetyl; 2-deoxy-D-ribose; ethanesulfonate; Ethanol; Fe2+; Fe3+; Ferrichrome; Folate; Formate; D-Fructose; Fumarate; D-Galactose; galactitol; D-Galacturonate; D-Glucosamine; D-glucose; L-glutamine; L-glutamate; Glycine; Glycyl-L-asparagine; Glycyl-L-aspartate; glycine betaine; Glycerol; Glycerol 3-phosphate; Gly-Cys; Glycyl-L-glutamine; Glycyl-L-glutamate; Glycylleucine; Glycyl-L-methionine; Glycylphenylalanine; Glycylproline; Glycyl-L-tyrosine; Reduced glutathione; Guanine; proton; Hydrogen; Water; hexanesulfonate; Hg2+; Hypoxanthine; L-isoleucine; Indole; Isethionic acid; potassium; D-lactate; L-lactate; Lactose; L-leucine; L-lysine; Maltose; Maltohexaose; maltotriose; D-Mannose; mannotriose (beta-1,4); methanol; D-Methionine; L-methionine; L-methionyl-L-alanine; L-Methionine Sulfoxide; magnesium; Mn2+; D-Mannitol; Molybdate; 3-(n-Morpholino)Propanesulfonic Acid; Menaquinone 7; methanesulfonate; Sodium; Nicotinate; Ammonium; O2; octadecanoate (n-C18:0); Ornithine; Lead; pectins; L-phenylalanine; Protoheme; hydrogenphosphate; L-proline; Putrescine; Pyridoxamine; Pyridoxal; Pyridoxine; D-ribose; Riboflavin; Salicin; D-glucitol; D-serine; L-serine; Siroheme; sulfate; Spermidine; Stachyose; Succinate; Sucrose; sulfoacetate; Taurine; Thiamin; L-threonine; trimethylamine; Trehalose; L-tryptophan; thiosulfate(2-); L-tyrosine; uracil; L-valine; aldehydo-D-xylose; Zinc.